One subsystem of Gut microbiome atlas model msp_0535, a genome-scale metabolic model of Prevotellaceae bacterium CIM:MAG 724 (metagenomic species pangenome msp_0535): 4 reactions.
The model file names no subsystems; reactions are grouped by the subsystem or pathway that their identifiers have in BiGG, VMH, KEGG or MetaCyc, so a group may be only a fragment of its pathway.

1. 1,3,4,6-Tetrachloro-1,4-cyclohexadiene chlorohydrolase, EC 3.8.1.5
   H2O + 1,3,4,6-Tetrachloro-1,4-cyclohexadiene <-> H+ + Cl- + 2,4,5-Trichloro-2,5-cyclohexadiene-1-ol  (cytosol)

2. rxn03671, EC 3.8.1.5
   H2O + 2,4,5-Trichloro-2,5-cyclohexadiene-1-ol <-> H+ + Cl- + 2,5-Dichloro-2,5-cyclohexadiene-1,4-diol  (cytosol)

3. beta-hexachlorocyclohexane halidohydrolase, EC 3.8.1.5
   H2O + beta-BHC <-> H+ + Cl- + beta-2,3,4,5,6-Pentachlorocyclohexanol  (cytosol)

4. beta-2,3,4,5,6-Pentachlorocyclohexanol halidohydrolase, EC 3.8.1.5
   H2O + beta-2,3,4,5,6-Pentachlorocyclohexanol <-> H+ + Cl- + beta-2,3,5,6-Tetrachloro-1,4-cyclohexanediol  (cytosol)

Subsystem: Chlorocyclohexane and chlorobenzene degradation